EMBL GEMs Coprobacter fastidiosus NSB1: Nucleotide Metabolism
Organism: Coprobacter fastidiosus NSB1
4 reactions and 4 genes.
The model file names no subsystems; reactions are grouped by the subsystem or pathway that their identifiers have in BiGG, VMH, KEGG or MetaCyc, so a group may be only a fragment of its pathway.

reaction | equation | compartment | EC | gene rule | PMID
ADK2: Adenylate kinase (Inorganic triphosphate) | AMP + Inorganic triphosphate <-> ADP + Diphosphate | cytosol | 2.7.4.3 | WP_009318598.1 | -
CMPDAi: CMP deaminase | CMP + H+ + H2O -> Ammonium + UMP | cytosol | 3.5.4.12 | AC0UMU_RS02285 [WP_031258503_1] | -
CTPS1: CTP synthase  NH3 | ATP + Ammonium + UTP -> ADP + CTP + 2 H+ + Phosphate | cytosol | 6.3.4.2 | AC0UMU_RS01615 [WP_031258088_1] | -
MCSNAH: 5-Methylcytosine aminohydrolase | H+ + H2O + 5-Methylcytosine <-> Ammonium + Thymine | cytosol | 3.5.4.1 | AC0UMU_RS04095 [WP_009317785_1] | -